Path2Models BMID000000140606: Folate biosynthesis
Organism: Actinobacillus pleuropneumoniae serotype 7 (strain AP76)
28 reactions and 28 genes.
The model assigns no subsystems; reactions are grouped by the KEGG pathway of their KEGG reaction, so a group may be only a fragment of its pathway. Arrows are two-way because the pipeline did not curate directions.

1. dihydrofolate:NAD+ oxidoreductase, EC 1.5.1.3
   H(+) + NADH(2-) + folate <-> dihydrofolate(2-) + NAD(+)  (intracellular)
   Genes: APP7_0942

2. 5,6,7,8-tetrahydrofolate:NAD+ oxidoreductase, EC 1.5.1.3
   H(+) + NADH(2-) + dihydrofolate(2-) <-> (6S)-5,6,7,8-tetrahydrofolate + NAD(+)  (intracellular)
   Genes: APP7_0942

3. 5,6,7,8-tetrahydrofolate:NAD+ oxidoreductase, EC 1.5.1.3
   2 H(+) + 2 NADH(2-) + folate <-> (6S)-5,6,7,8-tetrahydrofolate + 2 NAD(+)  (intracellular)
   Genes: APP7_0942

4. 5,6,7,8-tetrahydrofolate:NADP+ oxidoreductase, EC 1.5.1.3
   H(+) + dihydrofolate(2-) + NADPH <-> NADP(+) + (6S)-5,6,7,8-tetrahydrofolate  (intracellular)
   Genes: APP7_0942 or MetaCyc_GJI0_962_MONOMER

5. dihydrofolate:NADP+ oxidoreductase, EC 1.5.1.3
   H(+) + NADPH + folate <-> dihydrofolate(2-) + NADP(+)  (intracellular)
   Genes: APP7_0942

6. 7,8-dihydropteroate:L-glutamate ligase (ADP-forming), EC 6.3.2.12, 6.3.2.17
   H(+) + dihydrofolate(2-) + ADP + phosphate <-> ATP + L-glutamate + 7,8-dihydropteroate  (intracellular)
   Genes: APP7_0677 or MetaCyc_GJI0_690_MONOMER

7. 2-amino-4-hydroxy-6-hydroxymethyl-7,8-dihydropteridine-diphosphate:4-aminobenzoate 2-amino-4-hydroxydihydropteridine-6-methenyltransferase, EC 2.5.1.15
   2-Amino-4-hydroxy-6-hydroxymethyl-7,8-dihydropteridine diphosphate + 4-aminobenzoate <-> diphosphate(3-) + 7,8-dihydropteroate  (intracellular)
   Genes: APP7_1964 or APP7_B0003 or MetaCyc_GJI0_2217_MONOMER or MetaCyc_GJI0_2040_MONOMER

8. 2-amino-4-hydroxy-6-hydroxymethyl-7,8-dihydropteridine:4-aminobenzoate 2-amino-4-hydroxydihydropteridine-6-methenyltransferase, EC 2.5.1.15
   H2O + 7,8-dihydropteroate <-> 4-aminobenzoate + 2-amino-6-(hydroxymethyl)-7,8-dihydropteridin-4-ol  (intracellular)
   Genes: APP7_1964 or APP7_B0003

9. ATP:2-amino-4-hydroxy-6-hydroxymethyl-7,8-dihydropteridine 6'-pyrophosphotransferase, EC 2.7.6.3
   H(+) + 2-Amino-4-hydroxy-6-hydroxymethyl-7,8-dihydropteridine diphosphate + AMP <-> ATP + 2-amino-6-(hydroxymethyl)-7,8-dihydropteridin-4-ol  (intracellular)
   Genes: APP7_0179 or MetaCyc_GJI0_184_MONOMER

10. 2-amino-4-hydroxy-6-(D-erythro-1,2,3-trihydroxypropyl)-7,8-dihydropteridine glycolaldehyde-lyase, EC 4.1.2.25
   7,8-dihydroneopterin <-> glycolaldehyde + 2-amino-6-(hydroxymethyl)-7,8-dihydropteridin-4-ol  (intracellular)
   Genes: APP7_1394 or MetaCyc_GJI0_1432_MONOMER

11. 4-amino-4-deoxychorismate pyruvate-lyase, EC 4.1.3.38
   H(+) + pyruvate + 4-aminobenzoate <-> 4-amino-4-deoxychorismate(1-)  (intracellular)
   Genes: APP7_1203

12. chorismate:L-glutamine aminotransferase, EC 2.6.1.85
   chorismate(2-) + L-glutamine zwitterion <-> 4-amino-4-deoxychorismate(1-) + L-glutamate  (intracellular)
   Genes: APP7_1204 or APP7_1206 or MetaCyc_GJI0_630_MONOMER or MetaCyc_GJI0_1230_MONOMER

13. Tetrahydrofolyl-[Glu](n):L-glutamate gamma-ligase (ADP-forming), EC 6.3.2.17
   Tetrahydrofolyl-[Glu](n) + ATP + L-glutamate <-> Tetrahydrofolyl-[Glu](n) + ADP + phosphate  (intracellular)
   Genes: APP7_0677

14. Tetrahydrofolate:L-glutamate gamma-ligase (ADP-forming), EC 6.3.2.17
   ATP + (6S)-5,6,7,8-tetrahydrofolate + L-glutamate <-> a tetrahydrofolate-glutamate + ADP + phosphate  (intracellular)
   Genes: APP7_0677

15. GTP 8,9-lyase (cyclic pyranopterin monophosphate-forming), EC 4.1.99.18
   H2O + GTP <-> diphosphate(3-) + cyclic pyranopterin monophosphate hydrate  (intracellular)
   Genes: APP7_0732 or APP7_0733

16. R09395
   cyclic pyranopterin monophosphate hydrate + 2 a sulfur acceptor <-> Molybdopterin  (intracellular)
   Genes: APP7_0734 or APP7_0735

17. R04638, EC 3.6.1.-, 3.6.1.n4
   H2O + 7,8-dihydroneopterin 3'-triphosphate(4-) <-> H(+) + diphosphate(3-) + 7,8-dihydroneopterin 3'-phosphate(2-)  (intracellular)

18. R04621, EC 3.6.1.-
   phosphate + 7,8-dihydroneopterin <-> 7,8-dihydroneopterin 3'-phosphate(2-) + H2O  (intracellular)

19. 5,6,7,8-tetrahydrofolate:NADP+ oxidoreductase, EC 1.5.1.3
   2 H(+) + 2 NADPH + folate <-> 2 NADP(+) + (6S)-5,6,7,8-tetrahydrofolate  (intracellular)
   Genes: APP7_0942

20. 7-aminomethyl-7-carbaguanine:NADP+ oxidoreductase, EC 1.7.1.13
   3 H(+) + 7-cyano-7-deazaguanine + 2 NADPH <-> 7-ammoniomethyl-7-deazaguanine + 2 NADP(+)  (intracellular)
   Genes: APP7_0901 or MetaCyc_GJI0_921_MONOMER

21. GTP 8,9-hydrolase, EC 3.5.4.16
   H(+) + H2O + GTP <-> Formamidopyrimidine nucleoside triphosphate  (intracellular)
   Genes: APP7_0962

22. formamidopyrimidine nucleoside triphosphate amidohydrolase, EC 3.5.4.16
   H2O + Formamidopyrimidine nucleoside triphosphate <-> 2 H(+) + formate + triaminopyrimidine triphosphate  (intracellular)
   Genes: APP7_0962

23. 2,5-Diaminopyrimidine nucleoside triphosphate mutase, EC 3.5.4.16
   H(+) + triaminopyrimidine triphosphate <-> 2,5-Diamino-6-(5'-triphosphoryl-3',4'-trihydroxy-2'-oxopentyl)- amino-4-oxopyrimidine  (intracellular)
   Genes: APP7_0962

24. 2-Amino-4-hydroxy-6-(erythro-1,2,3-trihydroxypropyl) dihydropteridine triphosphate hydrolase, EC 3.5.4.16
   H(+) + H2O + 7,8-dihydroneopterin 3'-triphosphate(4-) <-> 2,5-Diamino-6-(5'-triphosphoryl-3',4'-trihydroxy-2'-oxopentyl)- amino-4-oxopyrimidine  (intracellular)
   Genes: APP7_0962

25. 7-carboxy-7-carbaguanine:ammonia ligase (ADP-forming), EC 6.3.4.20
   H(+) + H2O + 7-cyano-7-deazaguanine + ADP + phosphate <-> NH4(+) + ATP + 7-carboxy-7-deazaguanine  (intracellular)
   Genes: APP7_1153

26. 2-Amino-4-hydroxy-6-(erythro-1,2,3-trihydroxypropyl) dihydropteridine triphosphate phosphohydrolase (alkaline optimum), EC 3.1.3.1
   3 H2O + 7,8-dihydroneopterin 3'-triphosphate(4-) <-> 2 H(+) + 3 phosphate + 7,8-dihydroneopterin  (intracellular)
   Genes: APP7_0789

27. 2-amino-4-hydroxy-6-(erythro-1,2,3-trihydroxypropyl) dihydropteridine triphosphate lyase, EC 4.2.3.12
   H(+) + triphosphate(4-) + 6-pyruvoyl-5,6,7,8-tetrahydropterin <-> H(+) + 7,8-dihydroneopterin 3'-triphosphate(4-)  (intracellular)
   Genes: APP7_1154 or MetaCyc_GJI0_1176_MONOMER

28. 7,8-dihydroneopterin 3'-triphosphate acetaldehyde-lyase (6-carboxy-5,6,7,8-tetrahydropterin and triphosphate-forming), EC 4.1.2.50
   H(+) + H2O + 7,8-dihydroneopterin 3'-triphosphate(4-) <-> 2 H(+) + 6-carboxy-5,6,7,8-tetrahydropterin + triphosphate(4-) + acetaldehyde  (intracellular)
   Genes: APP7_1154

Genes: APP7_0942, MetaCyc_GJI0_962_MONOMER, APP7_1204, APP7_1206, MetaCyc_GJI0_630_MONOMER, MetaCyc_GJI0_1230_MONOMER, APP7_1203, APP7_0677, MetaCyc_GJI0_690_MONOMER, APP7_1964, APP7_B0003, MetaCyc_GJI0_2217_MONOMER, MetaCyc_GJI0_2040_MONOMER, APP7_0179, MetaCyc_GJI0_184_MONOMER, APP7_1394, MetaCyc_GJI0_1432_MONOMER, APP7_0962, APP7_0789, APP7_1154, MetaCyc_GJI0_1176_MONOMER, APP7_0732, APP7_0733, APP7_0734, APP7_0735, APP7_1153, APP7_0901, MetaCyc_GJI0_921_MONOMER